A KEGG organism pathway
Organism: Halomonas sp. TD01 (Prokaryotes > Bacteria > other Gammaproteobacteria > Halomonas)
Genes are placed on KEGG's reference pathway by orthology. The organism may not use every step.

Genes
* HPTD01_2607: Chaperone protein HtpG [K04079]
* tRNA-Met-1: tRNA-Met [K14230]
* tRNA-Met-2: tRNA-Met [K14230]
* tRNA-Met-3: tRNA-Met [K14230]
* tRNA-Met-4: tRNA-Met [K14230]
* tRNA-Met-5: tRNA-Met [K14230]
* HPTD01_818: Chaperone protein DnaK [K04043]
* HPTD01_2918: Heat shock protein 60 kDa family chaperone GroEL [K04077; EC 5.6.1.7]
* HPTD01_1573: Cation transport protein ChaC [K07232; EC 4.3.2.7]

The pathway described above: Integrated stress response (ISR) signaling pathway - Halomonas sp. TD01
KEGG pathway hbp04156
Class: Cellular Processes > Cell growth and death
